Cardiolipin Biosynthesis CL(a-13:0/i-19:0/i-24:0/i-14:0) (SMP0047826, PW048732)

Organism: Homo sapiens
Category: Disease

Summary:
Cardiolipin (CL) is an important component of the inner mitochondrial membrane where it constitutes about 20% of the total lipid composition. It is essential for the optimal function of numerous enzymes that are involved in mitochondrial energy metabolism. (Wikipedia) Cardiolipin biosynthesis occurs mainly in the mitochondria, but there also exists an alternative synthesis route for CDP-diacylglycerol that takes place in the endoplasmic reticulum. This second route may supplement this pathway. All membrane-localized enzymes are coloured dark green in the image. First, dihydroxyacetone phosphate (or glycerone phosphate) from glycolysis is used by the cytosolic enzyme glycerol-3-phosphate dehydrogenase [NAD(+)] to synthesize sn-glycerol 3-phosphate. Second, the mitochondrial outer membrane enzyme glycerol-3-phosphate acyltransferase esterifies an acyl-group to the sn-1 position of sn-glycerol 3-phosphate to form 1-acyl-sn-glycerol 3-phosphate (lysophosphatidic acid or LPA). Third, the enzyme 1-acyl-sn-glycerol-3-phosphate acyltransferase converts LPA into phosphatidic acid (PA or 1,2-diacyl-sn-glycerol 3-phosphate) by esterifying an acyl-group to the sn-2 position of the glycerol backbone. PA is then transferred to the inner mitochondrial membrane to continue cardiolipin synthesis. Fourth, magnesium-dependent phosphatidate cytidylyltransferase catalyzes the conversion of PA into CDP-diacylglycerol. Fifth, CDP-diacylglycerol--glycerol-3-phosphate 3-phosphatidyltransferase synthesizes phosphatidylglycerophosphate (PGP). Sixth, phosphatidylglycerophosphatase and protein-tyrosine phosphatase dephosphorylates PGP to form phosphatidylglycerol (PG). Last, cardiolipin synthase catalyzes the synthesis of cardiolipin by transferring a phosphatidyl group from a second CDP-diacylglycerol to PG. It requires a divalent metal cation cofactor. Newly synthesized cardiolipins undergo remodeling, a process carried out by the enzyme tafazzin. A mutated tafazzin gene disrupts this post-synthetic remodeling and causes Barth syndrome (BTHS), an X-linked human disease (PMID: 16973164). BTHS patients seem to lack acyl specificity and consequently, many potential cardiolipin species can exist (PMID: 16226238).

Reactions and transport:
1. NADH + Dihydroxyacetone phosphate + Hydrogen Ion => NAD + Glycerol 3-phosphate; catalyst: Glycerol-3-phosphate dehydrogenase [NAD(+)], cytoplasmic (GPD1)
2. Anteisotridecanoyl-CoA + Glycerol 3-phosphate => Coenzyme A + LPA(a-13:0/0:0); catalyst: Glycerol-3-phosphate acyltransferase 1, mitochondrial (GPAM)
3. LPA(a-13:0/0:0) + Isononadecanoyl-CoA => Coenzyme A + PA(a-13:0/i-19:0); catalyst: 1-acyl-sn-glycerol-3-phosphate acyltransferase epsilon (AGPAT5)
4. Cytidine triphosphate + PA(a-13:0/i-19:0) => CDP-DG(a-13:0/i-19:0) + Pyrophosphate; catalyst: Phosphatidate cytidylyltransferase 2 (CDS2); EC 2.7.7.41
5. CDP-DG(a-13:0/i-19:0) + Glycerol 3-phosphate => Cytidine monophosphate + PGP(a-13:0/i-19:0); catalyst: CDP-diacylglycerol--glycerol-3-phosphate 3-phosphatidyltransferase, mitochondrial (PGS1); EC 2.7.8.5
6. Water + PGP(a-13:0/i-19:0) => PG(a-13:0/i-19:0) + Phosphate; catalyst: Phosphatidylglycerophosphatase and protein-tyrosine phosphatase 1 (PTPMT1)
7. PG(a-13:0/i-19:0) + CDP-DG(i-24:0/i-14:0) => Cytidine monophosphate + CL(a-13:0/i-19:0/i-24:0/i-14:0); catalyst: Cardiolipin synthase (CRLS1)

Linked pathways:
Glycolysis via Dihydroxyacetone phosphate

Proteins:
Phosphatidate cytidylyltransferase 2 (CDS2, O95674); Cardiolipin synthase (CRLS1, Q9UJA2); CDP-diacylglycerol--glycerol-3-phosphate 3-phosphatidyltransferase, mitochondrial (PGS1, Q32NB8); Glycerol-3-phosphate acyltransferase 1, mitochondrial (GPAM, Q9HCL2); Glycerol-3-phosphate dehydrogenase [NAD(+)], cytoplasmic (GPD1, P21695); Phosphatidylglycerophosphatase and protein-tyrosine phosphatase 1 (PTPMT1, Q8WUK0); 1-acyl-sn-glycerol-3-phosphate acyltransferase epsilon (AGPAT5, Q9NUQ2)

Metabolites:
Anteisotridecanoyl-CoA; CDP-DG(a-13:0/i-19:0); CDP-DG(i-24:0/i-14:0); CL(a-13:0/i-19:0/i-24:0/i-14:0); Coenzyme A; Cytidine monophosphate; Cytidine triphosphate; Dihydroxyacetone phosphate; Glycerol 3-phosphate; Hydrogen Ion; Isononadecanoyl-CoA; LPA(a-13:0/0:0); NAD; NADH; PA(a-13:0/i-19:0); PG(a-13:0/i-19:0); PGP(a-13:0/i-19:0); Phosphate; Pyrophosphate; Water

References:
PMID 16678169, PMID 21173190, PMID 22409430, PMID 18238778, PMID 16460752, PMID 24549054, PMID 7772607, PMID 14702039, PMID 17974005